Respiration in Escherichia coli UTI89
Subsystem of Escherichia coli UTI89 UPEC (Bhagyasri20/ScRNA_seq), a genome-scale metabolic model of Escherichia coli UTI89. It holds 13 reactions.
The model file names no subsystems; reactions are grouped by the subsystem or pathway that their identifiers have in BiGG, VMH, KEGG or MetaCyc, so a group may be only a fragment of its pathway.

1. Hydrogen:ferredoxin oxidoreductase
   Reduced-Ferredoxin -> Oxidized-Ferredoxin + Hydrogen  (cytosol)

2. ATP synthase (four protons for one ATP), periplasmatic
   ADP [cytosol] + 4 Proton [periplasm] + Hydrogenphosphate [cytosol] -> ATP-energy [cytosol] + Water [cytosol] + 3 Proton [cytosol]

3. NADH dehydrogenase (ubiquinone-8 & 3.5 protons), periplasmatic
   4.5 Proton [cytosol] + Nicotinamide adenine dinucleotide - reduced [cytosol] + Ubiquinone-8 [cytosol] -> 3.5 Proton [periplasm] + Nicotinamide adenine dinucleotide [cytosol] + Ubiquinol-8 [cytosol]

4. Formate dehydrogenase (quinone-8: 2 protons), periplasmatic
   Formate [cytosol] + 3 Proton [cytosol] + Ubiquinone-8 [cytosol] -> Carbon dioxide [cytosol] + 2 Proton [periplasm] + Ubiquinol-8 [cytosol]

5. Cytochrome oxidase, proton pump (Menaquinol), periplasmatic
   4 Proton [cytosol] + Menaquinol 8 [cytosol] + 0.5 O2 [cytosol] -> Water [cytosol] + 4 Proton [periplasm] + Menaquinone 8 [cytosol]

6. Respiratory nitrate reductase, periplasmic (Menaquinol), periplasmatic
   Menaquinol 8 [cytosol] + Nitrate [periplasm] -> Water [periplasm] + Menaquinone 8 [cytosol] + Nitrite [periplasm]

7. Ammonia-forming cytochrome c nitrite reductase, periplasmic (Menaquinol), periplasmatic
   2 Proton [periplasm] + 3 Menaquinol 8 [cytosol] + Nitrite [periplasm] -> 2 Water [periplasm] + 3 Menaquinone 8 [cytosol] + Ammonium [periplasm]

8. Ammonia-forming cytochrome c nitrite reductase, periplasmic (Ubiquinol), periplasmatic
   2 Proton [periplasm] + Nitrite [periplasm] + 3 Ubiquinol-8 [cytosol] -> 2 Water [periplasm] + Ammonium [periplasm] + 3 Ubiquinone-8 [cytosol]

9. Respiratory nitrate reductase, periplasmic (Ubiquinol), periplasmatic
   Nitrate [periplasm] + Ubiquinol-8 [cytosol] -> Water [periplasm] + Nitrite [periplasm] + Ubiquinone-8 [cytosol]

10. Trimethylamine N-oxide reductase menaquinol 8 (extracellular) irreversible, periplasmatic
   Proton [periplasm] + Menaquinol 8 [cytosol] + Trimethylamine-N-oxide [periplasm] -> Water [periplasm] + Menaquinone 8 [cytosol] + Trimethylamine [periplasm]

11. Trimethylamine N-oxide reductase demethylmenaquinol 8 (extracellular), periplasmatic
   2-Demethylmenaquinol 8 [cytosol] + Proton [periplasm] + Trimethylamine-N-oxide [periplasm] <-> 2-Demethylmenaquinone 8 [cytosol] + Water [periplasm] + Trimethylamine [periplasm]

12. Dimethyl sulfoxide reductase (2-demethylmenaquinone), periplasmatic
   2-Demethylmenaquinol 8 [cytosol] + Dimethyl sulfoxide [periplasm] -> 2-Demethylmenaquinone 8 [cytosol] + Dimethyl sulfide [periplasm] + Water [periplasm]

13. Dimethyl sulfoxide reductase (Menaquinol), periplasmatic
   Dimethyl sulfoxide [periplasm] + Menaquinol 8 [cytosol] -> Dimethyl sulfide [periplasm] + Water [periplasm] + Menaquinone 8 [cytosol]